Histidine metabolism in Stenotrophomonas maltophilia D457
Subsystem of Path2Models BMID000000142252, a genome-scale metabolic model of Stenotrophomonas maltophilia D457. It holds 16 reactions and 15 genes.
The model assigns no subsystems; reactions are grouped by the KEGG pathway of their KEGG reaction, so a group may be only a fragment of its pathway. Arrows are two-way because the pipeline did not curate directions.

- H(+) + H2O + 4-Imidazolone-5-propanoate ⇌ H(+) + N-formimidoyl-L-glutamate(1-) in the intracellular. 4-imidazolone-5-propanoate amidohydrolase (EC 3.5.2.7), encoded by SMD_2690. KEGG R02288.
- H2O + N-formimidoyl-L-glutamate(1-) ⇌ formamide + L-glutamate in the intracellular. N-Formimino-L-glutamate formiminohydrolase (EC 3.5.3.8), encoded by SMD_2692. KEGG R02285.
- 3-(imidazol-4-yl)-2-oxopropyl phosphate(2-) + L-glutamate ⇌ L-histidinol phosphate(1-) + 2-oxoglutarate in the intracellular. 5-Amino-2-oxopentanoate:2-oxoglutarate aminotransferase (EC 2.6.1.9), encoded by SMD_1948 or SMD_2723. KEGG R03243.
- L-histidinol(1+) + phosphate ⇌ L-histidinol phosphate(1-) + H2O in the intracellular. L-Histidinol-phosphate phosphohydrolase (EC 3.1.3.15), encoded by SMD_1949. KEGG R03013.
- H(+) + D-erythro-1-(imidazol-4-yl)glycerol 3-phosphate(2-) + 5-amino-1-(5-phospho-D-ribosyl)imidazole-4-carboxamide(2-) + L-glutamate ⇌ 5-[(5-phospho-1-deoxy-D-ribulos-1-ylimino)methylamino]-1-(5-phospho-D-ribosyl)imidazole-4-carboxamide + L-glutamine zwitterion in the intracellular. R04558 (EC 2.4.2.-, 4.1.3.-), encoded by SMD_1952 or SMD_1950. KEGG R04558.
- 1-(5-phospho-D-ribosyl)-5-[(5-phospho-D-ribosylamino)methylideneamino]imidazole-4-carboxamide(4-) ⇌ 5-[(5-phospho-1-deoxy-D-ribulos-1-ylimino)methylamino]-1-(5-phospho-D-ribosyl)imidazole-4-carboxamide in the intracellular. N-(5'-Phospho-D-ribosylformimino)-5-amino-1- (5''-phospho-D-ribosyl)-4-imidazolecarboxamide ketol-isomerase (EC 5.3.1.16), encoded by SMD_1951. KEGG R04640.
- L-glutamate + 5-formimidoyltetrahydrofolate(2-) ⇌ N-formimidoyl-L-glutamate(1-) + (6S)-5,6,7,8-tetrahydrofolate in the intracellular. 5-Formiminotetrahydrofolate:L-glutamate N-formiminotransferase (EC 2.1.2.5, 4.3.1.4), encoded by SMD_2692. KEGG R02287.
- H(+) + 4-Imidazolone-5-propanoate ⇌ H(+) + H2O + trans-urocanate in the intracellular. 4,5-Dihydro-4-oxo-5-imidazolepropanoate hydro-lyase (EC 4.2.1.49), encoded by SMD_2693. KEGG R02914.
- NH4(+) + trans-urocanate ⇌ L-histidine zwitterion in the intracellular. L-histidine ammonia-lyase (urocanate-forming) (EC 4.3.1.3), encoded by SMD_2691 or SMD_4099. KEGG R01168.
- H2O + L-histidinal + NAD(+) ⇌ 2 H(+) + NADH(2-) + L-histidine zwitterion in the intracellular. L-histidinal:NAD+ oxidoreductase (EC 1.1.1.23), encoded by SMD_1947. KEGG R01163.
- 2 H(+) + NADH(2-) + imidazole-4-acetate ⇌ imidazole-4-acetaldehyde + H2O + NAD(+) in the intracellular. Imidazole acetaldehyde:NAD+ oxidoreductase (EC 1.2.1.3), encoded by SMD_1919. KEGG R04065.
- H(+) + NADH(2-) + L-histidinal ⇌ L-histidinol(1+) + NAD(+) in the intracellular. L-Histidinol:NAD+ oxidoreductase (EC 1.1.1.23), encoded by SMD_1947. KEGG R03012.
- ATP + 5-phosphoribosyl diphosphate ⇌ diphosphate(3-) + 1-(5-phospho-D-ribosyl)-ATP in the intracellular. 1-(5-phospho-D-ribosyl)-ATP:diphosphate phospho-alpha-D-ribosyl-transferase (EC 2.4.2.17), encoded by SMD_1946. KEGG R01071.
- H(+) + diphosphate(3-) + 1-(5-phosphoribosyl)-5'-AMP ⇌ 1-(5-phospho-D-ribosyl)-ATP + H2O in the intracellular. Phosphoribosyl-ATP pyrophosphohydrolase (EC 3.6.1.31), encoded by SMD_1953. KEGG R04035.
- 3-(imidazol-4-yl)-2-oxopropyl phosphate(2-) + H2O ⇌ D-erythro-1-(imidazol-4-yl)glycerol 3-phosphate(2-) in the intracellular. D-erythro-1-(Imidazol-4-yl)glycerol 3-phosphate hydro-lyase (EC 4.2.1.19), encoded by SMD_1949. KEGG R03457.
- 1-(5-phospho-D-ribosyl)-5-[(5-phospho-D-ribosylamino)methylideneamino]imidazole-4-carboxamide(4-) ⇌ 1-(5-phosphoribosyl)-5'-AMP + H2O in the intracellular. 1-(5-phospho-D-ribosyl)-AMP 1,6-hydrolase (EC 3.5.4.19), encoded by SMD_1953. KEGG R04037.

Genes: SMD_2692, SMD_2690, SMD_2693, SMD_2691, SMD_4099, SMD_1919, SMD_1946, SMD_1947, SMD_1949, SMD_1948, SMD_2723, SMD_1951, SMD_1953, SMD_1952, SMD_1950